# Biosynthesis of secondary metabolites - Marinomonas pontica (part 2 of 2)
KEGG pathway mpon01110
Organism: Marinomonas pontica (Prokaryotes > Bacteria > other Gammaproteobacteria > Marinomonas)
The steps and any description are KEGG's general ones. This genome's genes are matched to them by orthology.
Only part of this genome's gene assignments is listed here.

## Further reactions
trans,trans-Farnesyl diphosphate <=> di-trans,poly-cis-Undecaprenyl diphosphate. trans,trans-Farnesyl diphosphate + 8 Isopentenyl diphosphate <=> di-trans,poly-cis-Undecaprenyl diphosphate + 8 Diphosphate (R06447, EC 2.5.1.31). Catalysed by undecaprenyl diphosphate synthase: uppS (MACH16_08710).
trans,trans-Farnesyl diphosphate <=> all-trans-Octaprenyl diphosphate. trans,trans-Farnesyl diphosphate + 5 Isopentenyl diphosphate <=> all-trans-Octaprenyl diphosphate + 5 Diphosphate (R09248, EC 2.5.1.90). Catalysed by octaprenyl-diphosphate synthase: ispB (MACH16_29970).
Acyl-carrier protein + Malonyl-CoA <=> Malonyl-[acyl-carrier protein]. Malonyl-CoA + Acyl-carrier protein <=> CoA + Malonyl-[acyl-carrier protein] (R01626, EC 2.3.1.39). Catalysed by [acyl-carrier-protein] S-malonyltransferase: fabD (MACH16_14860).
Acetyl-CoA <=> Malonyl-CoA. ATP + Acetyl-CoA + HCO3- <=> ADP + Orthophosphate + Malonyl-CoA (R00742, EC 6.4.1.2). Catalysed by acetyl-CoA carboxylase, biotin carboxylase subunit: accC (MACH16_21330); acetyl-CoA carboxylase carboxyl transferase subunit alpha: accA (MACH16_08830); acetyl-CoA carboxylase carboxyl transferase subunit beta: accD (MACH16_14100); acetyl-CoA carboxylase biotin carboxyl carrier protein: accB (MACH16_21320).
Acetate <=> Acetyl-CoA. ATP + Acetate + CoA <=> AMP + Diphosphate + Acetyl-CoA (R00235, EC 6.2.1.1). Catalysed by acetyl-CoA synthetase: acs (MACH16_21570).
Propanoyl-CoA + Acetyl-CoA <=> 2-Methylacetoacetyl-CoA. Propanoyl-CoA + Acetyl-CoA <=> CoA + 2-Methylacetoacetyl-CoA (R00927, EC 2.3.1.16). Catalysed by acetyl-CoA acyltransferase: fadA, MACH16_21740.
cis-beta-D-Glucosyl-2-hydroxycinnamate <=> cis-2-Hydroxycinnamate. cis-beta-D-Glucosyl-2-hydroxycinnamate + H2O <=> cis-2-Hydroxycinnamate + D-Glucose (R04998, EC 3.2.1.21). Catalysed by beta-glucosidase: MACH16_30510.
Acetaldehyde <=> Acetate. Acetaldehyde + NADP+ + H2O <=> Acetate + NADPH + H+ (R00711, EC 1.2.1.-). Catalysed by aldehyde dehydrogenase: MACH16_23190.
Malonyl-CoA <=> Dodecanoyl-[acyl-carrier protein]. Malonyl-CoA + Acetyl-CoA <=> Dodecanoyl-[acyl-carrier protein] (R11671). Catalysed by 3-oxoacyl-[acyl-carrier protein] reductase: fabG (MACH16_14870); [acyl-carrier-protein] S-malonyltransferase: fabD.
4-Hydroxybenzoyl-CoA <=> 4-Hydroxybenzoate. 4-Hydroxybenzoyl-CoA + H2O <=> 4-Hydroxybenzoate + CoA (R01301, EC 3.1.2.23). Catalysed by 4-hydroxybenzoyl-CoA thioesterase: MACH16_21690.
L-Aspartate <=> Oxaloacetate. L-Aspartate + 2-Oxoglutarate <=> Oxaloacetate + L-Glutamate (R00355, EC 2.6.1.1). Catalysed by aspartate aminotransferase: aspC_1, aspC_2.
Oxaloacetate <=> Phosphoenolpyruvate. ATP + Oxaloacetate <=> ADP + Phosphoenolpyruvate + CO2 (R00341, EC 4.1.1.49). Catalysed by phosphoenolpyruvate carboxykinase (ATP): pckA (MACH16_24540).
Pyruvate <=> Phosphoenolpyruvate. ATP + Pyruvate + H2O <=> AMP + Phosphoenolpyruvate + Orthophosphate (R00199, EC 2.7.9.2). Catalysed by pyruvate, water dikinase: ppsA (MACH16_09830).
Pyruvate <=> Phosphoenolpyruvate. ATP + Pyruvate <=> ADP + Phosphoenolpyruvate (R00200, EC 2.7.1.40). Catalysed by pyruvate kinase: MACH16_07260.
Pyruvate <=> Acetyl-CoA. Pyruvate + CoA + NAD+ <=> Acetyl-CoA + CO2 + NADH + H+ (R00209, EC 1.2.1.104). Catalysed by pyruvate dehydrogenase E1 component: aceE (MACH16_16730); dihydrolipoyl dehydrogenase: MACH16_00730, lpdG; pyruvate dehydrogenase E2 component (dihydrolipoyllysine-residue acetyltransferase): aceF (MACH16_16720).
Sinapyl alcohol <=> Syringyl lignin (R03919, EC 1.11.1.21). Catalysed by catalase-peroxidase: MACH16_11290.
(S)-4-Hydroxymandelate <=> 4-Hydroxyphenylglyoxylate. (S)-4-Hydroxymandelate + Oxygen <=> 4-Hydroxyphenylglyoxylate + Hydrogen peroxide (R06633, EC 1.1.3.46). Catalysed by 4-hydroxymandelate oxidase: MACH16_00910.
L-Tyrosine <=> 3-(4-Hydroxyphenyl)pyruvate. L-Tyrosine + 2-Oxoglutarate <=> 3-(4-Hydroxyphenyl)pyruvate + L-Glutamate (R00734, EC 2.6.1.1, 2.6.1.9). Catalysed by aspartate aminotransferase: aspC_1, aspC_2; histidinol-phosphate aminotransferase: hisC1.
Coniferyl alcohol <=> Guaiacyl lignin (R02596, EC 1.11.1.21). Catalysed by catalase-peroxidase: MACH16_11290.
4-Coumaryl alcohol <=> p-Hydroxyphenyl lignin (R04007, EC 1.11.1.21). Catalysed by catalase-peroxidase: MACH16_11290.
Dimethylallyl diphosphate <=> tRNA containing 6-isopentenyladenosine. Dimethylallyl diphosphate + tRNA adenine <=> Diphosphate + tRNA containing 6-isopentenyladenosine (R01122, EC 2.5.1.75). Catalysed by tRNA dimethylallyltransferase: miaA (MACH16_18590).
Dimethylallyl diphosphate <=> 1-Hydroxy-2-methyl-2-butenyl 4-diphosphate. Dimethylallyl diphosphate + 2 Oxidized ferredoxin + H2O <=> 1-Hydroxy-2-methyl-2-butenyl 4-diphosphate + 2 Reduced ferredoxin + 2 H+ (R08210, EC 1.17.7.4). Catalysed by 4-hydroxy-3-methylbut-2-en-1-yl diphosphate reductase: ispH.
Menaquinone <=> Menaquinol. Menaquinone + H+ + NADH <=> Menaquinol + NAD+ (R02964, EC 1.6.5.2). Catalysed by NAD(P)H dehydrogenase (quinone): MACH16_01810, MACH16_17070; NAD(P)H dehydrogenase (quinone): MACH16_00100.
Phylloquinol <=> Phylloquinone. Phylloquinone + NADH + H+ <=> Phylloquinol + NAD+ (R03816, EC 1.6.5.2). Catalysed by NAD(P)H dehydrogenase (quinone): MACH16_01810, MACH16_17070; NAD(P)H dehydrogenase (quinone): MACH16_00100.
L-Valine <=> 3-Methyl-2-oxobutanoic acid. L-Valine + Pyruvate <=> 3-Methyl-2-oxobutanoic acid + L-Alanine (R01215, EC 2.6.1.66). Catalysed by alanine-synthesizing transaminase: MACH16_16580.
2-Oxoglutarate <=> Succinyl-CoA. 2-Oxoglutarate + CoA + NAD+ <=> Succinyl-CoA + CO2 + NADH + H+ (R08549, EC 1.2.1.105). Catalysed by 2-oxoglutarate dehydrogenase E1 component: sucA (MACH16_19720); dihydrolipoyl dehydrogenase: MACH16_00730, lpdG; 2-oxoglutarate dehydrogenase E2 component (dihydrolipoamide succinyltransferase): sucB (MACH16_19710).
L-Glutamate <=> 2-Oxoglutarate. 2 L-Glutamate + NADP+ <=> L-Glutamine + 2-Oxoglutarate + NADPH + H+ (R00114, EC 1.4.1.13). Catalysed by glutamate synthase (NADPH) large chain: gltB (MACH16_29550); glutamate synthase (NADPH) small chain: gltD (MACH16_29540).
L-Glutamate <=> L-Glutamyl 5-phosphate. ATP + L-Glutamate <=> ADP + L-Glutamyl 5-phosphate (R00239, EC 2.7.2.11). Catalysed by glutamate 5-kinase: proB (MACH16_29930).
L-Glutamate <=> N-Acetyl-L-glutamate. Acetyl-CoA + L-Glutamate <=> CoA + N-Acetyl-L-glutamate (R00259, EC 2.3.1.1). Catalysed by glutamate N-acetyltransferase / amino-acid N-acetyltransferase: argJ (MACH16_18240); amino-acid N-acetyltransferase: argA (MACH16_07510); N-acetylglutamate synthase: MACH16_20950.
N-Acetyl-L-glutamate <=> N-Acetyl-L-glutamate 5-phosphate. ATP + N-Acetyl-L-glutamate <=> ADP + N-Acetyl-L-glutamate 5-phosphate (R02649, EC 2.7.2.8). Catalysed by acetylglutamate kinase: argB (MACH16_03760).
L-Glutamate + L-Aspartate 4-semialdehyde <=> 2-Oxoglutarate + L-2,4-Diaminobutanoate (R06977, EC 2.6.1.76). Catalysed by diaminobutyrate-2-oxoglutarate transaminase: ectB (MACH16_08090).
Uroporphyrinogen I <=> Coproporphyrinogen I. Uroporphyrinogen I <=> Coproporphyrinogen I + 4 CO2 (R04972, EC 4.1.1.37). Catalysed by uroporphyrinogen decarboxylase: hemE.
Protoporphyrin <=> Magnesium protoporphyrin. ATP + Protoporphyrin + Magnesium cation + H2O <=> ADP + Orthophosphate + Magnesium protoporphyrin + 2 H+ (R03877, EC 6.6.1.1). Catalysed by magnesium chelatase subunit D: MACH16_23590.
Heme <=> Heme O. Heme + H2O + trans,trans-Farnesyl diphosphate <=> Heme O + Diphosphate (R07411, EC 2.5.1.141). Catalysed by heme o synthase: cyoE2 (MACH16_01220).
3-Phospho-D-glycerate <=> 3-Phospho-D-glyceroyl phosphate. ATP + 3-Phospho-D-glycerate <=> ADP + 3-Phospho-D-glyceroyl phosphate (R01512, EC 2.7.2.3). Catalysed by phosphoglycerate kinase: pgk (MACH16_30680).
3-Phospho-D-glycerate <=> 3-Phosphonooxypyruvate. 3-Phospho-D-glycerate + NAD+ <=> 3-Phosphonooxypyruvate + NADH + H+ (R01513, EC 1.1.1.95). Catalysed by D-3-phosphoglycerate dehydrogenase / 2-oxoglutarate reductase: MACH16_11260, serA (MACH16_30610).
L-Serine <=> Pyruvate. L-Serine <=> Pyruvate + Ammonia (R00220, EC 4.3.1.17, 4.3.1.19). Catalysed by L-serine dehydratase: sdaA (MACH16_23180); threonine dehydratase: ilvA1 (MACH16_29810).
L-Serine <=> O-Phospho-L-serine. O-Phospho-L-serine + H2O <=> L-Serine + Orthophosphate (R00582, EC 3.1.3.3). Catalysed by phosphoserine phosphatase: MACH16_09050.
O-Phospho-L-serine <=> 3-Phosphonooxypyruvate. O-Phospho-L-serine + 2-Oxoglutarate <=> 3-Phosphonooxypyruvate + L-Glutamate (R04173, EC 2.6.1.52). Catalysed by phosphoserine aminotransferase: serC (MACH16_20330).
L-Cystathionine <=> L-Homocysteine. L-Cystathionine + H2O <=> L-Homocysteine + Ammonia + Pyruvate (R01286, EC 4.4.1.13). Catalysed by cysteine-S-conjugate beta-lyase: MACH16_24620.
L-Homocysteine <=> L-Methionine. 5-Methyltetrahydrofolate + L-Homocysteine <=> Tetrahydrofolate + L-Methionine (R00946, EC 2.1.1.13). Catalysed by 5-methyltetrahydrofolate--homocysteine methyltransferase: metH (MACH16_15270).
2-(2'-Methylthio)ethylmalic acid <=> 3-(2'-Methylthio)ethylmalic acid (R08620, EC 4.2.1.170). Catalysed by 3-isopropylmalate/(R)-2-methylmalate dehydratase large subunit: leuC.
2-Oxo-5-methylthiopentanoic acid <=> Homomethionine. 2-Oxo-5-methylthiopentanoic acid + L-Amino acid <=> Homomethionine + 2-Oxo acid (R08622, EC 2.6.1.-). Catalysed by branched-chain amino acid aminotransferase: MACH16_11040.
L-Homocysteine <=> L-Methionine. 5-Methyltetrahydropteroyltri-L-glutamate + L-Homocysteine <=> Tetrahydropteroyltri-L-glutamate + L-Methionine (R04405, EC 2.1.1.14). Catalysed by 5-methyltetrahydropteroyltriglutamate--homocysteine methyltransferase: MACH16_02710.
D-Glycerate <=> 2-Phospho-D-glycerate. D-Glycerate + ATP <=> 2-Phospho-D-glycerate + ADP (R08572, EC 2.7.1.165). Catalysed by glycerate 2-kinase: garK (MACH16_32230).
2-Phospho-D-glycerate <=> Phosphoenolpyruvate. 2-Phospho-D-glycerate <=> Phosphoenolpyruvate + H2O (R00658, EC 4.2.1.11). Catalysed by enolase 1/2/3: eno (MACH16_08940).
2-Phospho-D-glycerate <=> 3-Phospho-D-glycerate (R01518, EC 5.4.2.12). Catalysed by 2,3-bisphosphoglycerate-independent phosphoglycerate mutase: gpmI (MACH16_28010).
Ammonia <=> L-Glutamine. L-Glutamine + H2O <=> L-Glutamate + Ammonia (R00256, EC 3.5.1.2, 6.3.5.5). Catalysed by glutaminase: glsA (MACH16_26650); carbamoyl-phosphate synthase large subunit: carB; carbamoyl-phosphate synthase small subunit: carA.
L-Proline <=> (S)-1-Pyrroline-5-carboxylate. L-Proline + NAD+ <=> (S)-1-Pyrroline-5-carboxylate + NADH + H+ (R01248, EC 1.5.1.2). Catalysed by pyrroline-5-carboxylate reductase: proC (MACH16_03520).
L-Proline <=> (S)-1-Pyrroline-5-carboxylate. L-Proline + NADP+ <=> (S)-1-Pyrroline-5-carboxylate + NADPH + H+ (R01251, EC 1.5.1.2). Catalysed by pyrroline-5-carboxylate reductase: proC.
L-Proline <=> (S)-1-Pyrroline-5-carboxylate. L-Proline + Quinone <=> (S)-1-Pyrroline-5-carboxylate + Hydroquinone (R01253, EC 1.5.5.2). Catalysed by RHH-type transcriptional regulator, proline utilization regulon repressor / proline dehydrogenase / delta 1-pyrroline-5-carboxylate dehydrogenase: putA (MACH16_31850).
ATP + Glycerol <=> ADP + sn-Glycerol 3-phosphate (R00847, EC 2.7.1.30). Catalysed by glycerol kinase: glpK1 (MACH16_05180).
CDP-diacylglycerol <=> Phosphatidylserine. CDP-diacylglycerol + L-Serine <=> CMP + Phosphatidylserine (R01800, EC 2.7.8.8). Catalysed by CDP-diacylglycerol---serine O-phosphatidyltransferase: MACH16_18930; CDP-diacylglycerol---serine O-phosphatidyltransferase: pssA (MACH16_09250).
Phosphatidylserine <=> Phosphatidylethanolamine. Phosphatidylserine <=> Phosphatidylethanolamine + CO2 (R02055, EC 4.1.1.65). Catalysed by phosphatidylserine decarboxylase: MACH16_18690.
Phosphatidate <=> CDP-diacylglycerol. CTP + Phosphatidate <=> Diphosphate + CDP-diacylglycerol (R01799, EC 2.7.7.41). Catalysed by phosphatidate cytidylyltransferase: MACH16_08720.
Phosphatidate <=> 1-Acyl-sn-glycerol 3-phosphate. Phosphatidate + CoA <=> 1-Acyl-sn-glycerol 3-phosphate + Acyl-CoA (R02241, EC 2.3.1.51). Catalysed by 1-acyl-sn-glycerol-3-phosphate acyltransferase: MACH16_29040, lptA_2 (MACH16_30010).
1,2-Diacyl-sn-glycerol <=> Phosphatidate. ATP + 1,2-Diacyl-sn-glycerol <=> ADP + Phosphatidate (R02240, EC 2.7.1.107). Catalysed by diacylglycerol kinase (ATP): dgkA (MACH16_29920).
Phosphatidylcholine <=> (9Z,12Z,15Z)-Octadecatrienoic acid. Phosphatidylcholine + H2O <=> 1-Acyl-sn-glycero-3-phosphocholine + (9Z,12Z,15Z)-Octadecatrienoic acid (R07859, EC 3.1.1.4). Catalysed by phospholipase A1/A2: MACH16_23300.
Phosphatidylcholine <=> (9Z,12Z,15Z)-Octadecatrienoic acid. Phosphatidylcholine + H2O <=> 2-Acyl-sn-glycero-3-phosphocholine + (9Z,12Z,15Z)-Octadecatrienoic acid (R07860, EC 3.1.1.32). Catalysed by phospholipase A1/A2: MACH16_23300.
ADP <=> ATP. ATP + NDP <=> ADP + Nucleoside triphosphate (R00331, EC 2.7.4.6). Catalysed by nucleoside-diphosphate kinase: ndk (MACH16_09420).
L-Glutamate 5-semialdehyde <=> L-Glutamyl 5-phosphate. L-Glutamate 5-semialdehyde + Orthophosphate + NADP+ <=> L-Glutamyl 5-phosphate + NADPH + H+ (R03313, EC 1.2.1.41). Catalysed by glutamate-5-semialdehyde dehydrogenase: proA (MACH16_20260).
N-Acetyl-L-glutamate 5-semialdehyde <=> N-Acetyl-L-glutamate 5-phosphate. N-Acetyl-L-glutamate 5-semialdehyde + Orthophosphate + NADP+ <=> N-Acetyl-L-glutamate 5-phosphate + NADPH + H+ (R03443, EC 1.2.1.38). Catalysed by N-acetyl-gamma-glutamyl-phosphate reductase: argC (MACH16_10420).
L-Ornithine <=> Putrescine. L-Ornithine <=> Putrescine + CO2 (R00670, EC 4.1.1.17). Catalysed by ornithine decarboxylase: MACH16_15330.
sn-Glycerol 3-phosphate <=> Glycerone phosphate. sn-Glycerol 3-phosphate + NAD+ <=> Glycerone phosphate + NADH + H+ (R00842, EC 1.1.1.94). Catalysed by glycerol-3-phosphate dehydrogenase (NAD(P)+): gpsA (MACH16_14760).
sn-Glycerol 3-phosphate <=> Glycerone phosphate. sn-Glycerol 3-phosphate + NADP+ <=> Glycerone phosphate + NADPH + H+ (R00844, EC 1.1.1.94). Catalysed by glycerol-3-phosphate dehydrogenase (NAD(P)+): gpsA.
sn-Glycerol 3-phosphate <=> Glycerone phosphate. sn-Glycerol 3-phosphate + FAD <=> Glycerone phosphate + FADH2 (R00848, EC 1.1.5.3). Catalysed by glycerol-3-phosphate dehydrogenase: glpD (MACH16_05160).
D-Ribulose 5-phosphate <=> D-Xylulose 5-phosphate (R01529, EC 5.1.3.1). Catalysed by ribulose-phosphate 3-epimerase: rpe (MACH16_25060).
2-Polyprenyl-6-methoxy-1,4-benzoquinone <=> 2-Polyprenyl-3-methyl-6-methoxy-1,4-benzoquinone. 2-Polyprenyl-6-methoxy-1,4-benzoquinone + S-Adenosyl-L-methionine <=> 2-Polyprenyl-3-methyl-6-methoxy-1,4-benzoquinone + S-Adenosyl-L-homocysteine (R08774). Catalysed by demethylmenaquinone methyltransferase / 2-methoxy-6-polyprenyl-1,4-benzoquinol methylase: ubiE.
2-Polyprenyl-3-methyl-6-methoxy-1,4-benzoquinone <=> 2-Polyprenyl-3-methyl-5-hydroxy-6-methoxy-1,4-benzoquinone. 2-Polyprenyl-3-methyl-6-methoxy-1,4-benzoquinone + Reduced acceptor + Oxygen <=> 2-Polyprenyl-3-methyl-5-hydroxy-6-methoxy-1,4-benzoquinone + Acceptor + H2O (R08775, EC 1.14.13.-). Catalysed by 3-demethoxyubiquinol 3-hydroxylase: coq7.
D-Fructose 1,6-bisphosphate <=> Glycerone phosphate + D-Glyceraldehyde 3-phosphate (R01068, EC 4.1.2.13). Catalysed by fructose-bisphosphate aldolase, class II: fba (MACH16_30670).
D-Glyceraldehyde 3-phosphate <=> Glycerone phosphate (R01015, EC 5.3.1.1). Catalysed by triosephosphate isomerase (TIM): tpiA (MACH16_25400).
D-Glyceraldehyde 3-phosphate <=> 3-Phospho-D-glyceroyl phosphate. D-Glyceraldehyde 3-phosphate + Orthophosphate + NAD+ <=> 3-Phospho-D-glyceroyl phosphate + NADH + H+ (R01061, EC 1.2.1.12). Catalysed by glyceraldehyde 3-phosphate dehydrogenase (phosphorylating): gap (MACH16_05130), gapA_2 (MACH16_07270).
D-Glyceraldehyde 3-phosphate + D-Fructose 6-phosphate <=> D-Erythrose 4-phosphate + D-Xylulose 5-phosphate. D-Fructose 6-phosphate + D-Glyceraldehyde 3-phosphate <=> D-Erythrose 4-phosphate + D-Xylulose 5-phosphate (R01067, EC 2.2.1.1). Catalysed by transketolase: tkt (MACH16_30700).
D-Glyceraldehyde 3-phosphate + Sedoheptulose 7-phosphate <=> D-Xylulose 5-phosphate + D-Ribose 5-phosphate. Sedoheptulose 7-phosphate + D-Glyceraldehyde 3-phosphate <=> D-Ribose 5-phosphate + D-Xylulose 5-phosphate (R01641, EC 2.2.1.1). Catalysed by transketolase: tkt.
D-Ribose 5-phosphate <=> 5-Phospho-alpha-D-ribose 1-diphosphate. ATP + D-Ribose 5-phosphate <=> AMP + 5-Phospho-alpha-D-ribose 1-diphosphate (R01049, EC 2.7.6.1). Catalysed by ribose-phosphate pyrophosphokinase: prs (MACH16_06970), MACH16_08160.
D-Ribose 5-phosphate <=> D-Ribulose 5-phosphate (R01056, EC 5.3.1.6). Catalysed by ribose 5-phosphate isomerase A: rpiA (MACH16_29820).
D-Glyceraldehyde 3-phosphate + Sedoheptulose 7-phosphate <=> D-Erythrose 4-phosphate + D-Fructose 6-phosphate. Sedoheptulose 7-phosphate + D-Glyceraldehyde 3-phosphate <=> D-Erythrose 4-phosphate + D-Fructose 6-phosphate (R08575, EC 2.2.1.2). Catalysed by transaldolase: tal (MACH16_17590).
D-Fructose 6-phosphate <=> D-Fructose 1,6-bisphosphate. D-Fructose 1,6-bisphosphate + H2O <=> D-Fructose 6-phosphate + Orthophosphate (R00762, EC 3.1.3.11). Catalysed by fructose-1,6-bisphosphatase I: fbp (MACH16_29840).
2-Oxoadipate <=> Glutaryl-CoA. 2-Oxoadipate + CoA + NAD+ <=> Glutaryl-CoA + CO2 + NADH + H+ (R01933, EC 1.2.1.-). Catalysed by dihydrolipoyl dehydrogenase: MACH16_00730, lpdG; 2-oxoglutarate dehydrogenase E2 component (dihydrolipoamide succinyltransferase): sucB.
Indole <=> L-Tryptophan. L-Serine + Indole <=> L-Tryptophan + H2O (R00674, EC 4.2.1.20). Catalysed by tryptophan synthase alpha chain: trpA_1, trpA_2; tryptophan synthase beta chain: trpB_1, trpB_2.
L-Arginine <=> Agmatine. L-Arginine <=> Agmatine + CO2 (R00566, EC 4.1.1.19). Catalysed by arginine decarboxylase: speA (MACH16_20140).
Agmatine <=> N-Carbamoylputrescine. Agmatine + H2O <=> N-Carbamoylputrescine + Ammonia (R01416, EC 3.5.3.12). Catalysed by agmatine deiminase: aguA_1 (MACH16_00150), aguA_2 (MACH16_10470).
Prephenate <=> 3-(4-Hydroxyphenyl)pyruvate. Prephenate + NAD+ <=> 3-(4-Hydroxyphenyl)pyruvate + CO2 + NADH + H+ (R01728, EC 1.3.1.12). Catalysed by cyclohexadieny/prephenate dehydrogenase / 3-phosphoshikimate 1-carboxyvinyltransferase: aroA_2.
Isocitrate <=> Oxalosuccinate. Isocitrate + NADP+ <=> Oxalosuccinate + NADPH + H+ (R01899, EC 1.1.1.42). Catalysed by isocitrate dehydrogenase: idh (MACH16_23000).
Oxalosuccinate <=> 2-Oxoglutarate. Oxalosuccinate <=> 2-Oxoglutarate + CO2 (R00268, EC 1.1.1.42). Catalysed by isocitrate dehydrogenase: idh.
(S)-Malate <=> Oxaloacetate. (S)-Malate + Quinone <=> Oxaloacetate + Hydroquinone (R00361, EC 1.1.5.4). Catalysed by malate dehydrogenase (quinone): mqo (MACH16_04530).
(S)-Malate <=> Fumarate. (S)-Malate <=> Fumarate + H2O (R01082, EC 4.2.1.2). Catalysed by fumarate hydratase, class I: MACH16_17010; fumarate hydratase, class II: fumC1 (MACH16_06330).
D-Glucose 1-phosphate <=> alpha-D-Glucose 6-phosphate (R00959, EC 5.4.2.2). Catalysed by phosphoglucomutase: pgm (MACH16_15170).
alpha-D-Glucose 6-phosphate <=> beta-D-Glucose 6-phosphate (R02739, EC 5.1.3.15, 5.3.1.9). Catalysed by glucose-6-phosphate 1-epimerase: MACH16_03720; glucose-6-phosphate isomerase: pgi (MACH16_28620).
beta-D-Glucose 6-phosphate <=> D-Glucono-1,5-lactone 6-phosphate. beta-D-Glucose 6-phosphate + NADP+ <=> D-Glucono-1,5-lactone 6-phosphate + NADPH + H+ (R02736, EC 1.1.1.363, 1.1.1.49). Catalysed by glucose-6-phosphate 1-dehydrogenase: zwf (MACH16_25250).
6-Phospho-D-gluconate <=> D-Ribulose 5-phosphate. 6-Phospho-D-gluconate + NADP+ <=> D-Ribulose 5-phosphate + CO2 + NADPH + H+ (R01528, EC 1.1.1.44). Catalysed by 6-phosphogluconate dehydrogenase: gnd (MACH16_24550).
6-Phospho-D-gluconate <=> D-Ribulose 5-phosphate. 6-Phospho-D-gluconate + NAD+ <=> D-Ribulose 5-phosphate + CO2 + NADH + H+ (R10221, EC 1.1.1.343). Catalysed by 6-phosphogluconate dehydrogenase: gnd.
beta-D-Glucose 6-phosphate <=> D-Glucono-1,5-lactone 6-phosphate. beta-D-Glucose 6-phosphate + NAD+ <=> D-Glucono-1,5-lactone 6-phosphate + NADH + H+ (R10907, EC 1.1.1.363). Catalysed by glucose-6-phosphate 1-dehydrogenase: zwf.
alpha-D-Glucose 6-phosphate <=> beta-D-Fructose 6-phosphate (R02740, EC 5.3.1.9). Catalysed by glucose-6-phosphate isomerase: pgi.
alpha-D-Glucose 6-phosphate <=> D-Fructose 6-phosphate (R13199, EC 5.3.1.9). Catalysed by glucose-6-phosphate isomerase: pgi.
D-Glucose 1-phosphate <=> D-Glucose 6-phosphate (R08639, EC 5.4.2.2). Catalysed by phosphoglucomutase: pgm.
D-Glucose 6-phosphate <=> D-Glucose. ATP + D-Glucose <=> ADP + D-Glucose 6-phosphate (R00299, EC 2.7.1.2). Catalysed by glucokinase: glk (MACH16_25260).
D-Gluconic acid <=> 6-Phospho-D-gluconate. ATP + D-Gluconic acid <=> ADP + 6-Phospho-D-gluconate (R01737, EC 2.7.1.12). Catalysed by gluconokinase: gntK (MACH16_28270).
D-Glucose 6-phosphate <=> D-Fructose 6-phosphate (R00771, EC 5.3.1.9). Catalysed by glucose-6-phosphate isomerase: pgi.
1D-myo-Inositol 3-phosphate <=> myo-Inositol. 1D-myo-Inositol 3-phosphate + H2O <=> myo-Inositol + Orthophosphate (R01187, EC 3.1.3.25). Catalysed by myo-inositol-1(or 4)-monophosphatase: MACH16_24570, MACH16_26510.
myo-Inositol <=> 2,4,6/3,5-Pentahydroxycyclohexanone. myo-Inositol + NAD+ <=> 2,4,6/3,5-Pentahydroxycyclohexanone + NADH + H+ (R01183, EC 1.1.1.18). Catalysed by myo-inositol 2-dehydrogenase / D-chiro-inositol 1-dehydrogenase: MACH16_11340, iolG (MACH16_29300).
L-Homoserine <=> O-Succinyl-L-homoserine. Succinyl-CoA + L-Homoserine <=> CoA + O-Succinyl-L-homoserine (R01777, EC 2.3.1.46). Catalysed by homoserine O-acetyltransferase/O-succinyltransferase: metX (MACH16_30840).
Succinate <=> Succinyl-CoA. ATP + Succinate + CoA <=> ADP + Orthophosphate + Succinyl-CoA (R00405, EC 6.2.1.5). Catalysed by succinyl-CoA synthetase alpha subunit: sucD (MACH16_19680); succinyl-CoA synthetase beta subunit: sucC (MACH16_19690).
Succinate <=> Fumarate. Quinone + Succinate <=> Hydroquinone + Fumarate (R02164, EC 1.3.5.1). Catalysed by succinate dehydrogenase flavoprotein subunit: MACH16_19740; succinate dehydrogenase iron-sulfur subunit: sdhB (MACH16_19730); succinate dehydrogenase cytochrome b subunit: MACH16_19760; succinate dehydrogenase membrane anchor subunit: sdhD (MACH16_19750).
L-Threonine <=> Glycine. L-Threonine <=> Glycine + Acetaldehyde (R00751, EC 4.1.2.48). Catalysed by threonine aldolase: MACH16_12730.
L-Threonine <=> 2-Oxobutanoate. L-Threonine <=> 2-Oxobutanoate + Ammonia (R00996, EC 4.3.1.19). Catalysed by threonine dehydratase: ilvA1.
Fe-coproporphyrin III <=> Coproporphyrin III. Fe-coproporphyrin III + 2 H+ <=> Coproporphyrin III + Fe2+ (R11329, EC 4.99.1.9). Catalysed by protoporphyrin/coproporphyrin ferrochelatase: hemH.
Aminofructose 6-phosphate <=> Iminoerythrose 4-phosphate. Aminofructose 6-phosphate + D-Ribose 5-phosphate <=> Iminoerythrose 4-phosphate + Sedoheptulose 7-phosphate (R06590, EC 2.2.1.1). Catalysed by transketolase: tkt.
AMP <=> ADP. ATP + AMP <=> 2 ADP (R00127, EC 2.7.4.3). Catalysed by adenylate kinase: adK (MACH16_08510).
IMP <=> 1-(5'-Phosphoribosyl)-5-formamido-4-imidazolecarboxamide. IMP + H2O <=> 1-(5'-Phosphoribosyl)-5-formamido-4-imidazolecarboxamide (R01127, EC 3.5.4.10). Catalysed by phosphoribosylaminoimidazolecarboxamide formyltransferase / IMP cyclohydrolase: purH (MACH16_21380).
IMP <=> Xanthosine 5'-phosphate. IMP + NAD+ + H2O <=> Xanthosine 5'-phosphate + NADH + H+ (R01130, EC 1.1.1.205). Catalysed by IMP dehydrogenase: guaB (MACH16_04440).
Xanthosine 5'-phosphate <=> Xanthine. Xanthosine 5'-phosphate + Diphosphate <=> Xanthine + 5-Phospho-alpha-D-ribose 1-diphosphate (R02142, EC 2.4.2.22, 2.4.2.8). Catalysed by hypoxanthine phosphoribosyltransferase: MACH16_12080; xanthine phosphoribosyltransferase: gpt (MACH16_27140).
Xanthosine 5'-phosphate <=> Xanthosine. Xanthosine 5'-phosphate + H2O <=> Xanthosine + Orthophosphate (R02719, EC 3.1.3.5). Catalysed by 5'/3'-nucleotidase: surE (MACH16_08990); 5'-nucleotidase / UDP-sugar diphosphatase: nutA (MACH16_31050).
Xanthosine <=> Xanthine. Xanthosine + Orthophosphate <=> Xanthine + alpha-D-Ribose 1-phosphate (R02297, EC 2.4.2.1). Catalysed by purine/pyrimidine-nucleoside phosphorylase: MACH16_11870.
L-Asparagine <=> L-Aspartate. L-Asparagine + H2O <=> L-Aspartate + Ammonia (R00485, EC 3.5.1.1). Catalysed by L-asparaginase: ansA_1 (MACH16_18790), ansA_2 (MACH16_29790).
Sulfate <=> Adenylyl sulfate. ATP + Sulfate <=> Diphosphate + Adenylyl sulfate (R00529, EC 2.7.7.4). Catalysed by sulfate adenylyltransferase subunit 1: cysNC (MACH16_15430); sulfate adenylyltransferase subunit 2: cysD (MACH16_15420).
N-Acetylornithine <=> L-Ornithine. N-Acetylornithine + H2O <=> Acetate + L-Ornithine (R00669, EC 3.5.1.16). Catalysed by acetylornithine deacetylase: MACH16_07520.
Ethanol <=> Acetaldehyde. Ethanol + NADP+ <=> Acetaldehyde + NADPH + H+ (R00746, EC 1.1.1.2). Catalysed by alcohol dehydrogenase (NADP+): MACH16_32190.
Ethanol <=> Acetaldehyde. Ethanol + NAD+ <=> Acetaldehyde + NADH + H+ (R00754, EC 1.1.1.1). Catalysed by S-(hydroxymethyl)glutathione dehydrogenase / alcohol dehydrogenase: frmA (MACH16_06390); alcohol dehydrogenase, propanol-preferring: MACH16_16280.
5-Phosphoribosylamine <=> 5-Phospho-alpha-D-ribose 1-diphosphate. 5-Phosphoribosylamine + Diphosphate + L-Glutamate <=> L-Glutamine + 5-Phospho-alpha-D-ribose 1-diphosphate + H2O (R01072, EC 2.4.2.14). Catalysed by amidophosphoribosyltransferase: purF (MACH16_14140).
L-Leucine <=> 4-Methyl-2-oxopentanoate. L-Leucine + 2-Oxoglutarate <=> 4-Methyl-2-oxopentanoate + L-Glutamate (R01090, EC 2.6.1.42). Catalysed by branched-chain amino acid aminotransferase: MACH16_11040.
Butanoyl-CoA <=> Crotonoyl-CoA. Butanoyl-CoA + NAD+ <=> Crotonoyl-CoA + NADH + H+ (R01171, EC 1.3.1.44). Catalysed by enoyl-[acyl-carrier protein] reductase / trans-2-enoyl-CoA reductase (NAD+): fabV1 (MACH16_20390).
alpha-D-Glucose <=> beta-D-Glucose (R01602, EC 5.1.3.3). Catalysed by aldose 1-epimerase: MACH16_18080.
beta-D-Glucose <=> beta-D-Glucose 6-phosphate. ATP + beta-D-Glucose <=> ADP + beta-D-Glucose 6-phosphate (R01600, EC 2.7.1.2). Catalysed by glucokinase: glk.
Apo-[acyl-carrier protein] <=> Acyl-carrier protein. CoA + Apo-[acyl-carrier protein] <=> Adenosine 3',5'-bisphosphate + Acyl-carrier protein (R01625, EC 2.7.8.7). Catalysed by holo-[acyl-carrier protein] synthase: acpS (MACH16_08430).
alpha-D-Glucose <=> alpha-D-Glucose 6-phosphate. ATP + alpha-D-Glucose <=> ADP + alpha-D-Glucose 6-phosphate (R01786, EC 2.7.1.2). Catalysed by glucokinase: glk.
(S)-3-Hydroxybutanoyl-CoA <=> Acetoacetyl-CoA. (S)-3-Hydroxybutanoyl-CoA + NAD+ <=> Acetoacetyl-CoA + NADH + H+ (R01975, EC 1.1.1.35). Catalysed by 3-hydroxyacyl-CoA dehydrogenase / enoyl-CoA hydratase / 3-hydroxybutyryl-CoA epimerase / enoyl-CoA isomerase: fadB (MACH16_11240).
Prunasin <=> Mandelonitrile. Prunasin + H2O <=> Mandelonitrile + D-Glucose (R02558, EC 3.2.1.21). Catalysed by beta-glucosidase: MACH16_30510.
Prunasin <=> Amygdalin. Prunasin + D-Glucose <=> Amygdalin + H2O (R02985, EC 3.2.1.21). Catalysed by beta-glucosidase: MACH16_30510.
(S)-3-Hydroxybutanoyl-CoA <=> Crotonoyl-CoA. (S)-3-Hydroxybutanoyl-CoA <=> Crotonoyl-CoA + H2O (R03026, EC 4.2.1.150, 4.2.1.17). Catalysed by short-chain-enoyl-CoA hydratase: MACH16_22340; 3-hydroxyacyl-CoA dehydrogenase / enoyl-CoA hydratase / 3-hydroxybutyryl-CoA epimerase / enoyl-CoA isomerase: fadB.
5-Phosphoribosylamine <=> 5'-Phosphoribosylglycinamide. ATP + 5-Phosphoribosylamine + Glycine <=> ADP + Orthophosphate + 5'-Phosphoribosylglycinamide (R04144, EC 6.3.4.13). Catalysed by phosphoribosylamine---glycine ligase: purD (MACH16_21390).
5'-Phosphoribosylglycinamide <=> 5'-Phosphoribosyl-N-formylglycinamide. 10-Formyltetrahydrofolate + 5'-Phosphoribosylglycinamide <=> Tetrahydrofolate + 5'-Phosphoribosyl-N-formylglycinamide (R04325, EC 2.1.2.2). Catalysed by phosphoribosylglycinamide formyltransferase 1: purN (MACH16_19810).
5'-Phosphoribosyl-N-formylglycinamide <=> 2-(Formamido)-N1-(5'-phosphoribosyl)acetamidine. ATP + 5'-Phosphoribosyl-N-formylglycinamide + L-Glutamine + H2O <=> ADP + Orthophosphate + 2-(Formamido)-N1-(5'-phosphoribosyl)acetamidine + L-Glutamate (R04463, EC 6.3.5.3). Catalysed by phosphoribosylformylglycinamidine synthase: purL (MACH16_28450).
2-(Formamido)-N1-(5'-phosphoribosyl)acetamidine <=> Aminoimidazole ribotide. ATP + 2-(Formamido)-N1-(5'-phosphoribosyl)acetamidine <=> ADP + Orthophosphate + Aminoimidazole ribotide (R04208, EC 6.3.3.1). Catalysed by phosphoribosylformylglycinamidine cyclo-ligase: purM (MACH16_19800).
Aminoimidazole ribotide <=> 5-Carboxyamino-1-(5-phospho-D-ribosyl)imidazole. ATP + Aminoimidazole ribotide + HCO3- <=> ADP + Orthophosphate + 5-Carboxyamino-1-(5-phospho-D-ribosyl)imidazole (R07404, EC 6.3.4.18). Catalysed by 5-(carboxyamino)imidazole ribonucleotide synthase: purK (MACH16_07230).
5-Carboxyamino-1-(5-phospho-D-ribosyl)imidazole <=> 1-(5-Phospho-D-ribosyl)-5-amino-4-imidazolecarboxylate (R07405, EC 5.4.99.18). Catalysed by 5-(carboxyamino)imidazole ribonucleotide mutase: purE (MACH16_07240).
1-(5-Phospho-D-ribosyl)-5-amino-4-imidazolecarboxylate <=> 1-(5'-Phosphoribosyl)-5-amino-4-(N-succinocarboxamide)-imidazole. ATP + 1-(5-Phospho-D-ribosyl)-5-amino-4-imidazolecarboxylate + L-Aspartate <=> ADP + Orthophosphate + 1-(5'-Phosphoribosyl)-5-amino-4-(N-succinocarboxamide)-imidazole (R04591, EC 6.3.2.6). Catalysed by phosphoribosylaminoimidazole-succinocarboxamide synthase: purC (MACH16_15030).
1-(5'-Phosphoribosyl)-5-amino-4-(N-succinocarboxamide)-imidazole <=> 1-(5'-Phosphoribosyl)-5-amino-4-imidazolecarboxamide. 1-(5'-Phosphoribosyl)-5-amino-4-(N-succinocarboxamide)-imidazole <=> Fumarate + 1-(5'-Phosphoribosyl)-5-amino-4-imidazolecarboxamide (R04559, EC 4.3.2.2). Catalysed by adenylosuccinate lyase: MACH16_23020.
1-(5'-Phosphoribosyl)-5-amino-4-imidazolecarboxamide <=> 1-(5'-Phosphoribosyl)-5-formamido-4-imidazolecarboxamide. 10-Formyltetrahydrofolate + 1-(5'-Phosphoribosyl)-5-amino-4-imidazolecarboxamide <=> Tetrahydrofolate + 1-(5'-Phosphoribosyl)-5-formamido-4-imidazolecarboxamide (R04560, EC 2.1.2.3). Catalysed by phosphoribosylaminoimidazolecarboxamide formyltransferase / IMP cyclohydrolase: purH.
(2S,3S)-3-Hydroxy-2-methylbutanoyl-CoA <=> 2-Methylacetoacetyl-CoA. (2S,3S)-3-Hydroxy-2-methylbutanoyl-CoA + NAD+ <=> 2-Methylacetoacetyl-CoA + NADH + H+ (R04203, EC 1.1.1.35). Catalysed by 3-hydroxyacyl-CoA dehydrogenase / enoyl-CoA hydratase / 3-hydroxybutyryl-CoA epimerase / enoyl-CoA isomerase: fadB.
(2S,3S)-3-Hydroxy-2-methylbutanoyl-CoA <=> 2-Methylbut-2-enoyl-CoA. (2S,3S)-3-Hydroxy-2-methylbutanoyl-CoA <=> 2-Methylbut-2-enoyl-CoA + H2O (R04204, EC 4.2.1.17). Catalysed by 3-hydroxyacyl-CoA dehydrogenase / enoyl-CoA hydratase / 3-hydroxybutyryl-CoA epimerase / enoyl-CoA isomerase: fadB.
2-Octaprenyl-6-methoxy-1,4-benzoquinone <=> 2-Octaprenyl-3-methyl-6-methoxy-1,4-benzoquinone. 2-Octaprenyl-6-methoxy-1,4-benzoquinone + S-Adenosyl-L-methionine <=> 2-Octaprenyl-3-methyl-6-methoxy-1,4-benzoquinone + S-Adenosyl-L-homocysteine (R04990). Catalysed by demethylmenaquinone methyltransferase / 2-methoxy-6-polyprenyl-1,4-benzoquinol methylase: ubiE.
2-Octaprenyl-3-methyl-5-hydroxy-6-methoxy-1,4-benzoquinone <=> Ubiquinone-8. 2-Octaprenyl-3-methyl-5-hydroxy-6-methoxy-1,4-benzoquinone + S-Adenosyl-L-methionine <=> Ubiquinone-8 + S-Adenosyl-L-homocysteine (R05614, EC 2.1.1.64). Catalysed by 2-polyprenyl-6-hydroxyphenyl methylase / 3-demethylubiquinone-9 3-methyltransferase: ubiG.
UDP-glucose <=> D-Glucose 1-phosphate. UTP + D-Glucose 1-phosphate <=> Diphosphate + UDP-glucose (R00289, EC 2.7.7.9). Catalysed by UTP--glucose-1-phosphate uridylyltransferase: MACH16_24700.
D-Fructose <=> D-Fructose 6-phosphate. ATP + D-Fructose <=> ADP + D-Fructose 6-phosphate (R00760, EC 2.7.1.4). Catalysed by fructokinase: scrK (MACH16_30980).
Sucrose <=> D-Fructose. Sucrose + H2O <=> D-Fructose + D-Glucose (R00801, EC 3.2.1.20). Catalysed by alpha-glucosidase: algA (MACH16_14480), MACH16_30930.
Enzyme N6-(dihydrolipoyl)lysine + NAD+ <=> Enzyme N6-(lipoyl)lysine + NADH + H+ (R07618, EC 1.8.1.4). Catalysed by dihydrolipoyl dehydrogenase: MACH16_00730, lpdG.

## Other genes on the map
MACH16_25150: hypothetical protein [K02439; EC 2.8.1.1]
plsX (MACH16_14850): phosphate acyltransferase [K03621; EC 2.3.1.274]
aguB (MACH16_00140): N-carbamoylputrescine amidohydrolase [K12251; EC 3.5.1.53]
MACH16_20130: N-carbamoylputrescine amidase [K12251; EC 3.5.1.53]

## Modules complete in this genome
Valine/isoleucine biosynthesis, pyruvate => valine / 2-oxobutanoate => isoleucine (M00019)
Cysteine biosynthesis, serine => cysteine (M00021)
Shikimate pathway, phosphoenolpyruvate + erythrose-4P => chorismate (M00022)
Tryptophan biosynthesis, chorismate => tryptophan (M00023)
Histidine biosynthesis, PRPP => histidine (M00026)
Pantothenate biosynthesis, valine/L-aspartate => pantothenate (M00119)
Threonine biosynthesis, aspartate => homoserine => threonine (M00018)
Heme biosynthesis, plants and bacteria, glutamate => heme (M00121)
Leucine biosynthesis, 2-oxoisovalerate => 2-oxoisocaproate (M00432)
Siroheme biosynthesis, glutamyl-tRNA => siroheme (M00846)
